alpha-Linolenic acid metabolism in Acidaminococcus fermentans (strain ATCC 25085 / DSM 20731 / VR4)
Subsystem of Path2Models BMID000000141191, a genome-scale metabolic model of Acidaminococcus fermentans (strain ATCC 25085 / DSM 20731 / VR4). It holds 6 reactions and 3 genes.
The model assigns no subsystems; reactions are grouped by the KEGG pathway of their KEGG reaction, so a group may be only a fragment of its pathway. Arrows are two-way because the pipeline did not curate directions.

reaction | equation | compartment | EC | gene rule | PMID
R07897 | H2O + OPC4-trans-2-enoyl-CoA ⇌ OPC4-3-hydroxyacyl-CoA | intracellular | 4.2.1.17, 4.2.1.74 | MetaCyc_GHUL_582_MONOMER or MetaCyc_GHUL_1533_MONOMER | -
R07898 | H(+) + NADH(2-) + OPC4-3-ketoacyl-CoA ⇌ OPC4-3-hydroxyacyl-CoA + NAD(+) | intracellular | 1.1.1.211, 1.1.1.35 | MetaCyc_GHUL_836_MONOMER | -
R07890 | H(+) + NADH(2-) + OPC8-3-ketoacyl-CoA ⇌ OPC8-3-hydroxyacyl-CoA + NAD(+) | intracellular | 1.1.1.211, 1.1.1.35 | MetaCyc_GHUL_836_MONOMER | -
R07889 | H2O + OPC8-trans-2-enoyl-CoA ⇌ OPC8-3-hydroxyacyl-CoA | intracellular | 4.2.1.17, 4.2.1.74 | MetaCyc_GHUL_582_MONOMER or MetaCyc_GHUL_1533_MONOMER | -
R07894 | H(+) + NADH(2-) + OPC6-3-ketoacyl-CoA ⇌ OPC6-3-hydroxyacyl-CoA + NAD(+) | intracellular | 1.1.1.211, 1.1.1.35 | MetaCyc_GHUL_836_MONOMER | -
R07893 | H2O + OPC6-trans-2-enoyl-CoA ⇌ OPC6-3-hydroxyacyl-CoA | intracellular | 4.2.1.17, 4.2.1.74 | MetaCyc_GHUL_582_MONOMER or MetaCyc_GHUL_1533_MONOMER | -